Path2Models BMID000000142557: Butanoate metabolism
Organism: Chlamydia psittaci WC
3 reactions and 7 genes.
The model assigns no subsystems; reactions are grouped by the KEGG pathway of their KEGG reaction, so a group may be only a fragment of its pathway. Arrows are two-way because the pipeline did not curate directions.

- succinate(2-) + Ubiquinone <-> Ubiquinol + fumarate(2-) in the intracellular. Succinate:ubiquinone oxidoreductase (EC 1.3.5.1), encoded by B603_1044 or B603_1045 or B603_1046.
- CoA + pyruvate <-> acetyl-CoA(4-) + formate in the intracellular. Acetyl-CoA:formate C-acetyltransferase (EC 1.97.1.4, 2.3.1.54), encoded by B603_0527 or B603_0528 or B603_0529 or B603_1007.
- H(+) + CO(2) + reduced ferredoxin + acetyl-CoA(4-) <-> CoA + oxidized ferredoxin + pyruvate in the intracellular. pyruvate:ferredoxin 2-oxidoreductase (CoA-acetylating) (EC 1.2.7.-, 1.2.7.1), encoded by B603_0527 or B603_0528 or B603_0529 or B603_1007.